Nucleotides in an organism or community that the file does not name
Subsystem of 1101 (emmaatlls/git_repository_emma), a genome-scale metabolic model of an organism or community that the file does not name. It holds 5 reactions and 4 genes.
The model file names no subsystems; reactions are grouped by the subsystem or pathway that their identifiers have in BiGG, VMH, KEGG or MetaCyc, so a group may be only a fragment of its pathway.

1. Adenylate kinase (d form) (ADKd)
   DAMP + DATP <=> 2 DADP  (cytosol)
   Genes: HAOEBK_03601

2. 3'-Phospho-5'-adenylyl sulfate 3'-phosphohydrolase (BPNT2), EC 3.1.3.7
   H2O + 3'-Phosphoadenylyl sulfate => Adenosine 5'-phosphosulfate + Phosphate  (cytosol)
   Genes: HAOEBK_02790

3. Adenylate kinase (CPK1)
   CMP + CTP <=> 2 CDP  (cytosol)
   Genes: HAOEBK_03601

4. Adenylate kinase (CYTK2_1)
   CTP + DCMP <=> CDP + DCDP  (cytosol)
   Genes: HAOEBK_03601

5. Sulfate adenylyltransferase (SADT), EC 2.7.7.4
   ATP + H+ + Sulfate => Adenosine 5'-phosphosulfate + Diphosphate  (cytosol)
   Genes: HAOEBK_02987 and HAOEBK_02988